Glycerophospholipid metabolism in Micavibrio aeruginosavorus EPB
Subsystem of Path2Models BMID000000142086, a genome-scale metabolic model of Micavibrio aeruginosavorus EPB. It holds 14 reactions and 13 genes.
The model assigns no subsystems; reactions are grouped by the KEGG pathway of their KEGG reaction, so a group may be only a fragment of its pathway. Arrows are two-way because the pipeline did not curate directions.

- H2O + 3-(3-sn-phosphatidyl)-sn-glycerol 1-phosphate <-> sn-glycerol 3-phosphate(2-) + phosphate in the intracellular. Phosphatidylglycerophosphate phosphohydrolase (EC 3.1.3.27), encoded by A11S_1220. KEGG R02029.
- CoA + 1-acyl-sn-glycerol 3-phosphate <-> acyl-CoA + sn-glycerol 3-phosphate(2-) in the intracellular. acyl-CoA:sn-glycerol-3-phosphate 1-O-acyltransferase (EC 2.3.1.15), encoded by A11S_1853 or A11S_961. KEGG R00851.
- a 1,2-diacylglycerol-3-phosphate + CoA <-> 1-acyl-sn-glycerol 3-phosphate + acyl-CoA in the intracellular. acyl-CoA:1-acyl-sn-glycerol-3-phosphate 2-O-acyltransferase (EC 2.3.1.51), encoded by A11S_1384 or A11S_1486. KEGG R02241.
- H2O + sn-glycero-3-phosphoethanolamine zwitterion <-> H(+) + ethanolamine + sn-glycerol 3-phosphate(2-) in the intracellular. sn-Glycero-3-phosphoethanolamine glycerophosphohydrolase (EC 3.1.4.2, 3.1.4.46), encoded by A11S_1066 or A11S_791. KEGG R01470.
- H(+) + NADH(2-) + glycerone phosphate <-> sn-glycerol 3-phosphate(2-) + NAD(+) in the intracellular. sn-Glycerol-3-phosphate:NAD+ 2-oxidoreductase (EC 1.1.1.261, 1.1.1.8, 1.1.1.94), encoded by A11S_416. KEGG R00842.
- H(+) + NADPH + glycerone phosphate <-> NADP(+) + sn-glycerol 3-phosphate(2-) in the intracellular. sn-Glycerol-3-phosphate:NADP+ 2-oxidoreductase (EC 1.1.1.261, 1.1.1.94), encoded by A11S_416. KEGG R00844.
- H(+) + sn-glycerol 3-phosphate(2-) + FAD <-> H(+) + FADH2 + glycerone phosphate in the intracellular. sn-Glycerol-3-phosphate:(acceptor) 2-oxidoreductase (EC 1.1.5.3, 1.1.99.5), encoded by A11S_532. KEGG R00848.
- H2O + L-alpha-glycerophosphocholine <-> H(+) + sn-glycerol 3-phosphate(2-) + choline in the intracellular. sn-Glycero-3-phosphocholine glycerophosphohydrolase (EC 3.1.4.2, 3.1.4.46), encoded by A11S_1066 or A11S_791. KEGG R01030.
- H(+) + CMP + 3-(3-sn-phosphatidyl)-sn-glycerol 1-phosphate <-> a CDP-diacylglycerol + sn-glycerol 3-phosphate(2-) in the intracellular. CDP-diacylglycerol:sn-glycerol-3-phosphate 3-phosphatidyltransferase (EC 2.7.8.5), encoded by A11S_657. KEGG R01801.
- H(+) + diphosphate(3-) + a CDP-diacylglycerol <-> H(+) + a 1,2-diacylglycerol-3-phosphate + CTP(3-) in the intracellular. CTP:phosphatidate cytidyltransferase (EC 2.7.7.41), encoded by A11S_1266. KEGG R01799.
- H2O + 1-acyl-sn-glycero-3-phosphoethanolamine <-> H(+) + sn-glycero-3-phosphoethanolamine zwitterion + fatty acid anion in the intracellular. 1-Acyl-sn-glycero-3-phosphoethanolamine aldehydohydrolase (EC 3.1.1.5), encoded by A11S_1795 or A11S_1796. KEGG R03416.
- H2O + 2-acyl-sn-glycero-3-phosphoethanolamine <-> sn-glycero-3-phosphoethanolamine zwitterion + fatty acid anion in the intracellular. L-2-Lysophosphatidylethanolamine aldehydohydrolase (EC 3.1.1.5), encoded by A11S_1795 or A11S_1796. KEGG R03417.
- H2O + 2-acylglycerophosphocholine <-> H(+) + L-alpha-glycerophosphocholine + fatty acid anion in the intracellular. R02744 (EC 3.1.1.5), encoded by A11S_1795 or A11S_1796. KEGG R02744, R02747.
- H2O + 1-acylglycerophosphocholine <-> L-alpha-glycerophosphocholine + fatty acid anion in the intracellular. 1-Acyl-sn-glycero-3-phosphocholine acylhydrolase (EC 3.1.1.4, 3.1.1.5), encoded by A11S_1795 or A11S_1796. KEGG R02746, R07291.

Genes: A11S_1384, A11S_1486, A11S_1853, A11S_961, A11S_1066, A11S_791, A11S_416, A11S_532, A11S_1220, A11S_1795, A11S_1796, A11S_1266, A11S_657